sucrose degradation II (sucrose synthase) in Megasphaera sp. MJR8396C
Subsystem of 2775506928_genes (wtscott31/megasphaera-mjr8396c-gem), a genome-scale metabolic model of Megasphaera sp. MJR8396C. It holds 11 reactions and 4 genes.

- Glucose-1-phosphate + UTP <=> PPi + UDP-glucose in the cytosol. UTP:alpha-D-glucose-1-phosphate uridylyltransferase (EC 2.7.7.64, 2.7.7.9), encoded by 2776382458. MetaNetX MNXR100022.
- Glucose-1-phosphate <=> D-glucose-6-phosphate in the cytosol. alpha-D-Glucose 1-phosphate 1,6-phosphomutase (EC 5.4.2.2), encoded by 2776382199. KEGG R08639; MetaNetX MNXR102548.
- D-glucose-6-phosphate <=> D-fructose-6-phosphate in the cytosol. D-glucose-6-phosphate aldose-ketose-isomerase (EC 5.3.1.9), encoded by 2776382056. KEGG R00771; MetaNetX MNXR106678.
- beta-D-Glucose 6-phosphate <=> D-fructose-6-phosphate in the cytosol. beta-D-Glucose 6-phosphate ketol-isomerase (EC 5.3.1.9), encoded by 2776382056.
- D-glucose-6-phosphate <=> beta-D-Glucose 6-phosphate in the cytosol. alpha-D-Glucose 6-phosphate ketol-isomerase (EC 5.3.1.9), encoded by 2776382056.
- Glucose-1-phosphate <=> beta-D-Glucose 6-phosphate in the cytosol. alpha-D-glucose 1,6-phosphomutase (EC 5.4.2.2), encoded by 2776382199.
- Ribose 1-phosphate <=> ribose-5-phosphate in the cytosol. D-Ribose 1,5-phosphomutase (EC 5.4.2.2), encoded by 2776381848 or 2776382199. MetaNetX MNXR106810.
- alpha-D-Hexose 1-phosphate <=> alpha-D-Hexose 6-phosphate in the cytosol. alpha-D-Hexose 1-phosphate 1,6-phosphomutase (EC 5.4.2.2), encoded by 2776382199. KEGG R03319; MetaNetX MNXR108091.
- UTP + beta-L-Arabinose 1-phosphate <=> PPi + UDP-L-arabinose in the cytosol. UTP:beta-L-arabinose-1-phosphate uridylyltransferase (EC 2.7.7.64, 2.7.7.9), encoded by 2776382458. MetaNetX MNXR107934.
- Ribose 1-phosphate <=> alpha-D-Ribose 5-phosphate in the cytosol. D-Ribose 1,5-phosphomutase (EC 5.4.2.2), encoded by 2776381848 or 2776382199.
- 6-O-phosphonato-alpha-D-glucopyranose <=> 6-O-phosphonato-beta-D-fructofuranose in the cytosol. alpha-D-Glucose 6-phosphate ketol-isomerase (EC 5.3.1.9), encoded by 2776382056.